A KEGG organism pathway
Organism: Corynebacterium pseudotuberculosis Cp162 (Prokaryotes > Bacteria > Actinomycetota > Corynebacterium)
The steps and any description are KEGG's general ones. This genome's genes are matched to them by orthology.

Genes:
rpsA (CP162_06425): 30S ribosomal protein S1 [K02945]
rpsB (CP162_04510): 30S ribosomal protein S2 [K02967]
rpsC (CP162_01900): 30S ribosomal protein S3 [K02982]
rpsD (CP162_02170): 30S ribosomal protein S4 [K02986]
rpsE (CP162_02070): 30S ribosomal protein S5 [K02988]
rpsF (CP162_10485): 30S ribosomal protein S6 [K02990]
rpsG (CP162_01815): 30S ribosomal protein S7 [K02992]
rpsH (CP162_02055): 30S ribosomal protein S8 [K02994]
rpsI (CP162_02235): 30S ribosomal protein S9 [K02996]
rpsJ (CP162_01865): 30S ribosomal protein S10 [K02946]
rpsK (CP162_02165): 30S ribosomal protein S11 [K02948]
CP162_01810: 30S ribosomal protein S12 [K02950]
rpsM (CP162_02160): 30S ribosomal protein S13 [K02952]
rpsN (CP162_03350): 30S ribosomal protein S14 [K02954]
rpsO (CP162_04720): 30S ribosomal protein S15 [K02956]
rpsP (CP162_04430): 30S ribosomal protein S16 [K02959]
rpsQ (CP162_01915): 30S ribosomal protein S17 [K02961]
rpsR (CP162_03345): 30S ribosomal protein S18 [K02963]
rpsS (CP162_01890): 30S ribosomal protein S19 [K02965]
rpsT (CP162_08005): 30S ribosomal protein S20 [K02968]
rplA (CP162_01690): 50S ribosomal protein L1 [K02863]
rplB (CP162_01885): 50S ribosomal protein L2 [K02886]
rplC (CP162_01870): 50S ribosomal protein L3 [K02906]
rplD (CP162_01875): 50S ribosomal protein L4 [K02926]
rplE (CP162_01950): 50S ribosomal protein L5 [K02931]
rplF (CP162_02060): 50S ribosomal protein L6 [K02933]
rplL (CP162_01715): 50S ribosomal protein L7/L12 [K02935]
rplI (CP162_10475): 50S ribosomal protein L9 [K02939]
rplJ (CP162_01710): 50S ribosomal protein L10 [K02864]
rplK (CP162_01685): 50S ribosomal protein L11 [K02867]
rplM (CP162_02230): 50S ribosomal protein L13 [K02871]
rplN (CP162_01940): 50S ribosomal protein L14 [K02874]
rplO (CP162_02080): 50S ribosomal protein L15 [K02876]
rplP (CP162_01905): 50S ribosomal protein L16 [K02878]
rplQ (CP162_02180): 50S ribosomal protein L17 [K02879]
rplR (CP162_02065): 50S ribosomal protein L18 [K02881]
rplS (CP162_04465): 50S ribosomal protein L19 [K02884]
rplT (CP162_06360): 50S ribosomal protein L20 [K02887]
rplU (CP162_08090): 50S ribosomal protein L21 [K02888]
rplV (CP162_01895): 50S ribosomal protein L22 [K02890]
rplW (CP162_01880): 50S ribosomal protein L23 [K02892]
rplX (CP162_01945): 50S ribosomal protein L24 [K02895]
CP162_03585: 50S ribosomal protein L25/general stress protein Ctc [K02897]
rpmA (CP162_08085): 50S ribosomal protein L27 [K02899]
rpmB (CP162_03360): 50S ribosomal protein L28 [K02902]
CP162_01910: 50S ribosomal protein L29 [K02904]
rpmD (CP162_02075): 50S ribosomal protein L30 [K02907]
CP162_03365: type B 50S ribosomal protein L31 [K02909]
rpmF (CP162_03370): 50S ribosomal protein L32 [K02911]
rpmG (CP162_03355): 50S ribosomal protein L33 [K02913]
rpmH (CP162_10865): 50S ribosomal protein L34 [K02914]
rpmI (CP162_06365): 50S ribosomal protein L35 [K02916]
rpmJ (CP162_08645): 50S ribosomal protein L36 [K02919]
CP162_06280: 16S ribosomal RNA [K01977]
CP162_08750: 16S ribosomal RNA [K01977]
CP162_10405: 16S ribosomal RNA [K01977]
CP162_07410: 16S ribosomal RNA [K01977]
CP162_06275: 23S ribosomal RNA [K01980]
CP162_08745: 23S ribosomal RNA [K01980]
CP162_10400: 23S ribosomal RNA [K01980]
CP162_07415: 23S ribosomal RNA [K01980]
rrf (CP162_07420): 5S ribosomal RNA [K01985]
rrf (CP162_06270): 5S ribosomal RNA [K01985]
rrf (CP162_10395): 5S ribosomal RNA [K01985]
rrf (CP162_08740): 5S ribosomal RNA [K01985]

The pathway described above: Ribosome - Corynebacterium pseudotuberculosis Cp162
KEGG pathway cou03010
Class: Genetic Information Processing > Translation
